Pathway: Quorum sensing - Sulfitobacter sp. TCYB15
KEGG pathway suly02024
Organism: Sulfitobacter sp. TCYB15 (Prokaryotes > Bacteria > Alphaproteobacteria > Sulfitobacter)
Derived from the reference map by orthology, which does not show that the pathway is active here.
Only part of this genome's gene assignments is listed here.
Class: Cellular Processes > Cellular community - prokaryotes

Quorum sensing (QS) is a regulatory system that allows bacteria to share information about cell density and adjust gene expression accordingly. All QS bacteria produce and release chemical signal molecules called autoinducers (AIs) that increase in concentration as a function of cell density. The most commonly studied AIs belong to one of the following three categories: acylated homoserine lactones, also referred to as AI-1, used by Gram-negative bacteria; peptide signals, used by Gram-positive bacteria; and AI-2, used by both Gram-negative and Gram-positive bacteria. QS can be divided into at least 4 steps: production of AIs by the bacterial cell; release of AIs, either actively or passively, into the surrounding environment; recognition of AIs by specific receptors; and leading to changes in gene regulation once they exceed a threshold concentration. The processes controlled by QS include virulence, competence, conjugation, antibiotic production, motility, sporulation, and biofilm formation.

## Interactions and regulation (reference wiring, genes placed by orthology)
* ABM428_15295 [lasR] induces expression of trpE.

## Genes
* ribA (ABM428_00695): GTP cyclohydrolase II [K01497; EC 3.5.4.25]
* trpE (ABM428_10505): anthranilate synthase component I [K01657; EC 4.1.3.27]
* ABM428_16435: ABC transporter ATP-binding protein [K01996]
* ABM428_16300: branched-chain amino acid ABC transporter permease [K01998]
* ABM428_07675: substrate-binding protein [K01999]
* secA (ABM428_02160): preprotein translocase subunit SecA [K03070; EC 7.4.2.8]
* secB (ABM428_01865): preprotein translocase subunit SecB [K03071]
* secE (ABM428_13680): preprotein translocase subunit SecE [K03073]
* secG (ABM428_06865): preprotein translocase subunit SecG [K03075]
* secY (ABM428_13485): preprotein translocase subunit SecY [K03076]
* ffh (ABM428_14010): signal recognition particle subunit SRP54 [K03106; EC 3.6.5.4]
* ftsY (ABM428_11525): fused signal recognition particle receptor [K03110]
* yajC (ABM428_07340): preprotein translocase subunit YajC [K03210]
* yidC (ABM428_13395): YidC/Oxa1 family membrane protein insertase [K03217]
* hfq (ABM428_09370): host factor-I protein [K03666]
* ribD (ABM428_11935): diaminohydroxyphosphoribosylaminopyrimidine deaminase / 5-amino-6-(5-phosphoribosylamino)uracil reductase [K11752; EC 3.5.4.26, 1.1.1.193]
* ABM428_15295: helix-turn-helix transcriptional regulator [K18304]
